azospira_genomic (mishakula-group/community_sampling): GDP-mannose biosynthesis
Organism: an organism or community that the file does not name
8 reactions and 3 genes.
The model file names no subsystems; reactions are grouped by the subsystem or pathway that their identifiers have in BiGG, VMH, KEGG or MetaCyc, so a group may be only a fragment of its pathway.

1. D-glucose-6-phosphate aldose-ketose-isomerase, EC 5.3.1.9
   D-glucose-6-phosphate0 [oryzae_c] + 0.01 oryzae_rxn00558_oryzae_c0_oryzae_c upper bound [fraction_reaction] <=> D-fructose-6-phosphate0 [oryzae_c] + 0.01 oryzae_rxn00558_oryzae_c0_oryzae_c lower bound [fraction_reaction]
   Genes: oryzae_NC_016616_1_1297474_1299084
   KEGG R00771; MetaNetX MNXR106678

2. D-mannose-6-phosphate aldose-ketose-isomerase, EC 5.3.1.8
   D-mannose-6-phosphate0 [oryzae_c] + 0.01 oryzae_rxn00559_oryzae_c0_oryzae_c upper bound [fraction_reaction] <=> D-fructose-6-phosphate0 [oryzae_c] + 0.01 oryzae_rxn00559_oryzae_c0_oryzae_c lower bound [fraction_reaction]
   Genes: NC_016616_1_86830_85433 [oryzae_NC_016616_1_86830_85433]
   KEGG R00772; MetaNetX MNXR106679

3. beta-D-Glucose 6-phosphate ketol-isomerase, EC 5.3.1.9
   beta-D-Glucose 6-phosphate0 [oryzae_c] + 0.01 oryzae_rxn02380_oryzae_c0_oryzae_c upper bound [fraction_reaction] <=> D-fructose-6-phosphate0 [oryzae_c] + 0.01 oryzae_rxn02380_oryzae_c0_oryzae_c lower bound [fraction_reaction]
   Genes: oryzae_NC_016616_1_1297474_1299084

4. D-mannose 6-phosphate 1,6-phosphomutase, EC 5.4.2.8, 2.7.5.7
   D-mannose-6-phosphate0 [oryzae_c] + 0.01 oryzae_MPPM_oryzae_c upper bound [fraction_reaction] <=> D-Mannose1-phosphate0 [oryzae_c] + 0.01 oryzae_MPPM_oryzae_c lower bound [fraction_reaction]
   Genes: oryzae_NC_016616_1_3582786_3584171
   KEGG R01818; MetaNetX MNXR101729

5. GTP:alpha-D-mannose-1-phosphate guanylyltransferase, EC 2.7.7.13
   GTP0 [oryzae_c] + D-Mannose1-phosphate0 [oryzae_c] + 0.01 oryzae_MAN1PT_oryzae_c upper bound [fraction_reaction] => PPi0 [oryzae_c] + GDP-mannose0 [oryzae_c]
   Genes: NC_016616_1_86830_85433 [oryzae_NC_016616_1_86830_85433]
   KEGG R00885; MetaNetX MNXR101375

6. alpha-D-Glucose 6-phosphate ketol-isomerase, EC 5.3.1.9
   D-glucose-6-phosphate0 [oryzae_c] + 0.01 oryzae_rxn01977_oryzae_c0_oryzae_c upper bound [fraction_reaction] <=> beta-D-Glucose 6-phosphate0 [oryzae_c] + 0.01 oryzae_rxn01977_oryzae_c0_oryzae_c lower bound [fraction_reaction]
   Genes: oryzae_NC_016616_1_1297474_1299084

7. D-mannose-6-phosphate aldose-ketose-isomerase, EC 5.3.1.8
   D-mannose-6-phosphate0 [oryzae_c] + 0.01 oryzae_rxn15270_oryzae_c0_oryzae_c upper bound [fraction_reaction] <=> beta-D-Fructose 6-phosphate0 [oryzae_c] + 0.01 oryzae_rxn15270_oryzae_c0_oryzae_c lower bound [fraction_reaction]
   Genes: NC_016616_1_86830_85433 [oryzae_NC_016616_1_86830_85433]

8. alpha-D-Glucose 6-phosphate ketol-isomerase, EC 5.3.1.9
   alpha-D-Glucose 6-phosphate0 [oryzae_c] + 0.01 oryzae_rxn15364_oryzae_c0_oryzae_c upper bound [fraction_reaction] <=> beta-D-Fructose 6-phosphate0 [oryzae_c] + 0.01 oryzae_rxn15364_oryzae_c0_oryzae_c lower bound [fraction_reaction]
   Genes: oryzae_NC_016616_1_1297474_1299084